One subsystem of Aliivibrio_sp_A23_bc67_testmultiplegenomes (TheMEMOLab/SalmonMicrobialGenomeAtlas_SMGA), a genome-scale metabolic model of an organism or community that the file does not name: 20 reactions and 30 genes.

1. aldehyde dehydrogenase (aminoacetaldehyde, nad[c])
   Aminoacetaldehyde + H2O + NAD+ <=> Glycine + 2 H+ + NADH  (cytosol)
   Genes: Aliivibrio_sp._A23_bc67__testmultiplegenomes.RAST.CDS.1901 or Aliivibrio_sp._A23_bc67__testmultiplegenomes.RAST.CDS.1126

2. acetaldehyde dehydrogenase (acetylating), EC 1.2.1.10
   Acetaldehyde + CoA + NAD+ <=> Acetyl-CoA + H+ + NADH  (cytosol)
   Genes: (Aliivibrio_sp._A23_bc67__testmultiplegenomes.RAST.CDS.1899 or Aliivibrio_sp._A23_bc67__testmultiplegenomes.RAST.CDS.2098 or Aliivibrio_sp._A23_bc67__testmultiplegenomes.RAST.CDS.3632 or Aliivibrio_sp._A23_bc67__testmultiplegenomes.RAST.CDS.1898 or Aliivibrio_sp._A23_bc67__testmultiplegenomes.RAST.CDS.1792) or Aliivibrio_sp._A23_bc67__testmultiplegenomes.RAST.CDS.2098

3. Acetyl-CoA:carbon-dioxide ligase (ADP-forming)
   Acetyl-CoA + Carboxybiotin-carboxyl-carrier protein => Holocarboxylase (biotin covalent bound to Lys residue of apoC) + Malonyl-CoA  (cytosol)
   Genes: Aliivibrio_sp._A23_bc67__testmultiplegenomes.RAST.CDS.845 and Aliivibrio_sp._A23_bc67__testmultiplegenomes.RAST.CDS.1111

4. phosphotransacetylase, EC 2.3.1.8
   Acetyl-CoA + phosphate <=> Acetyl phosphate + CoA  (cytosol)
   Genes: Aliivibrio_sp._A23_bc67__testmultiplegenomes.RAST.CDS.2187

5. acetate kinase, EC 2.7.2.1, 2.7.2.15
   Acetate + ATP <=> Acetyl phosphate + ADP  (cytosol)
   Genes: Aliivibrio_sp._A23_bc67__testmultiplegenomes.RAST.CDS.4128 or Aliivibrio_sp._A23_bc67__testmultiplegenomes.RAST.CDS.2186

6. acylphosphatase (2), EC 3.6.1.7
   Acetyl phosphate + H2O => Acetate + H+ + phosphate  (cytosol)
   Genes: Aliivibrio_sp._A23_bc67__testmultiplegenomes.RAST.CDS.1363

7. alcohol dehydrogenase (glycerol), EC 1.1.1.21, 1.1.1.72
   D-Glyceraldehyde + H+ + NADH <=> Glycerol + NAD+  (cytosol)
   Genes: Aliivibrio_sp._A23_bc67__testmultiplegenomes.RAST.CDS.1792 or Aliivibrio_sp._A23_bc67__testmultiplegenomes.RAST.CDS.1898 or Aliivibrio_sp._A23_bc67__testmultiplegenomes.RAST.CDS.3632 or Aliivibrio_sp._A23_bc67__testmultiplegenomes.RAST.CDS.1899 or Aliivibrio_sp._A23_bc67__testmultiplegenomes.RAST.CDS.2098

8. alcohol dehydrogenase Propanal
   H+ + NADH + Propanal <=> NAD+ + 1-Propanol  (cytosol)
   Genes: Aliivibrio_sp._A23_bc67__testmultiplegenomes.RAST.CDS.2098 or Aliivibrio_sp._A23_bc67__testmultiplegenomes.RAST.CDS.1899 or Aliivibrio_sp._A23_bc67__testmultiplegenomes.RAST.CDS.1792 or Aliivibrio_sp._A23_bc67__testmultiplegenomes.RAST.CDS.1898 or Aliivibrio_sp._A23_bc67__testmultiplegenomes.RAST.CDS.3632

9. Lactaldehyde Dehydrogenase, EC 1.2.1.22
   H2O + (S)-lactaldehyde + NAD+ => 2 H+ + L-lactate + NADH  (cytosol)
   Genes: Aliivibrio_sp._A23_bc67__testmultiplegenomes.RAST.CDS.2340

10. Malic Enzyme (NADP), EC 1.1.1.40
   L-malate + NADP+ => CO2 + NADPH + Pyruvate  (cytosol)
   Genes: Aliivibrio_sp._A23_bc67__testmultiplegenomes.RAST.CDS.531

11. 2-aceto-2-hydroxybutanoate synthase, EC 2.2.1.6
   2-Oxobutanoate + H+ + Pyruvate => (S)-2-Aceto-2-hydroxybutanoate + CO2  (cytosol)
   Genes: (Aliivibrio_sp._A23_bc67__testmultiplegenomes.RAST.CDS.540 or Aliivibrio_sp._A23_bc67__testmultiplegenomes.RAST.CDS.266) or (Aliivibrio_sp._A23_bc67__testmultiplegenomes.RAST.CDS.265 or Aliivibrio_sp._A23_bc67__testmultiplegenomes.RAST.CDS.541)

12. D-Lactate Dehydrogenase, EC 1.1.1.28
   D-lactate + NAD+ <=> H+ + NADH + Pyruvate  (cytosol)
   Genes: Aliivibrio_sp._A23_bc67__testmultiplegenomes.RAST.CDS.1958

13. pyruvate dehydrogenase, EC 1.2.1, 1.2.1.51, 1.2.4.1
   CoA + NAD+ + Pyruvate => Acetyl-CoA + CO2 + NADH  (cytosol)
   Genes: Aliivibrio_sp._A23_bc67__testmultiplegenomes.RAST.CDS.502 or Aliivibrio_sp._A23_bc67__testmultiplegenomes.RAST.CDS.620 or Aliivibrio_sp._A23_bc67__testmultiplegenomes.RAST.CDS.622 or Aliivibrio_sp._A23_bc67__testmultiplegenomes.RAST.CDS.621

14. pyruvate formate lyase, EC 2.3.1.54
   CoA + Pyruvate => Acetyl-CoA + Formate  (cytosol)
   Genes: Aliivibrio_sp._A23_bc67__testmultiplegenomes.RAST.CDS.1218

15. phosphoenolpyruvate carboxylase, reversible
   H+ + Oxaloacetate + phosphate <=> CO2 + H2O + Phosphoenolpyruvate  (cytosol)
   Genes: Aliivibrio_sp._A23_bc67__testmultiplegenomes.RAST.CDS.495

16. Dihydroxyacetone phosphotransferase, EC 2.7.1.121
   glycerone + Phosphoenolpyruvate => Dihydroxyacetone phosphate + Pyruvate  (cytosol)
   Genes: Aliivibrio_sp._A23_bc67__testmultiplegenomes.RAST.CDS.895

17. Methylglyoxal Synthase, EC 4.2.3.3
   Dihydroxyacetone phosphate => methylglyoxal + phosphate  (cytosol)
   Genes: Aliivibrio_sp._A23_bc67__testmultiplegenomes.RAST.CDS.1185

18. Lactoylglutathione Lyase, EC 4.4.1.5
   Reduced glutathione + methylglyoxal => (R)-S-lactoylglutathionate(1-)  (cytosol)
   Genes: Aliivibrio_sp._A23_bc67__testmultiplegenomes.RAST.CDS.2086

19. Hydroxyacylglutathione Hydrolase, EC 3.1.2.6
   H2O + (R)-S-lactoylglutathionate(1-) => Reduced glutathione + H+ + D-lactate  (cytosol)
   Genes: Aliivibrio_sp._A23_bc67__testmultiplegenomes.RAST.CDS.852

20. D-lactate dehydrogenase
   D-lactate + Ubiquinone-8 => Pyruvate + Ubiquinol-8  (cytosol)
   Genes: Aliivibrio_sp._A23_bc67__testmultiplegenomes.RAST.CDS.1958

Subsystem: Pyruvate metabolism